One subsystem of Listeria_monocytogenes_EGD-e_SEED_model (yw595/SEED), a genome-scale metabolic model of Listeria monocytogenes EGD: 9 reactions and 10 genes.

1. ADPribose ribophosphohydrolase, EC 3.6.1.13
   H2O + ADPribose => AMP + ribose-5-phosphate  (cytosol)
   Genes: (peg.1956) or (peg.482)

2. L-aspartate oxidase, EC 1.4.3.16
   O2 + L-Aspartate => H2O2 + H+ + Iminoaspartate  (cytosol)
   Genes: peg.2014

3. quinolinate synthase, EC 2.5.1.72
   Glycerone-phosphate + Iminoaspartate => 2 H2O + Phosphate + H+ + Quinolinate  (cytosol)
   Genes: peg.2016

4. Nicotinate-nucleotide:pyrophosphate phosphoribosyltransferase, EC 2.4.2.19
   2 H+ + PRPP + Quinolinate => CO2 + PPi + Nicotinate ribonucleotide  (cytosol)
   Genes: peg.2015

5. Nicotinate D-ribonucleotide:pyrophosphate phosphoribosyltransferase, EC 2.4.2.11
   PPi + Nicotinate ribonucleotide <=> H+ + PRPP + Niacin  (cytosol)
   Genes: peg.1084

6. ATP:nicotinamide-nucleotide adenylyltransferase, EC 2.7.7.18
   ATP + Nicotinate ribonucleotide <=> PPi + Deamido-NAD  (cytosol)
   Genes: peg.1480

7. Deamino-NAD+:ammonia ligase (AMP-forming), EC 6.3.1.5, 6.3.5.1
   ATP + NH3 + Deamido-NAD => NAD + PPi + AMP  (cytosol)
   Genes: peg.1085

8. ATP:NAD+ 2'-phosphotransferase, EC 2.7.1.23
   ATP + NAD <=> NADP + ADP  (cytosol)
   Genes: peg.960

9. Nicotinamide amidohydrolase, EC 3.5.1.19, 3.5.1.4
   H2O + Nicotinamide => NH3 + Niacin  (cytosol)
   Genes: peg.2561

Subsystem: NAD and NADP cofactor biosynthesis global